Metabolic pathways - Pusillibacter faecalis (part 5 of 5)
KEGG pathway pfaa01100
Organism: Pusillibacter faecalis (Prokaryotes > Bacteria > Clostridia > Pusillibacter)
Projected from a reference pathway through KEGG orthologs, so not all of it need apply to this organism.

Further reactions
L-Alanine <=> D-Alanine (R00401, EC 5.1.1.1). Catalysed by alanine racemase: alr (MM59RIKEN_16090), MM59RIKEN_32750.
Formylmethanofuran <=> Formate. Formylmethanofuran + H2O <=> Formate + Methanofuran (R08060, EC 1.2.7.12). Catalysed by formylmethanofuran dehydrogenase subunit E: MM59RIKEN_21320.
L-Citrulline <=> L-Arginine. L-Arginine + H2O <=> L-Citrulline + Ammonia (R00552, EC 3.5.3.6). Catalysed by arginine deiminase: arcA (MM59RIKEN_15160).
L-Arginine <=> D-Arginine (R00567, EC 5.1.1.10). Catalysed by amino-acid racemase: MM59RIKEN_25830.
Indole <=> L-Tryptophan. L-Serine + Indole <=> L-Tryptophan + H2O (R00674, EC 4.2.1.20). Catalysed by tryptophan synthase beta chain: MM59RIKEN_06580.
Pyridoxamine phosphate <=> Pyridoxamine. ATP + Pyridoxamine <=> ADP + Pyridoxamine phosphate (R02493, EC 2.7.1.35). Catalysed by pyridoxine kinase: MM59RIKEN_21090.
2-Dehydro-3-deoxy-D-gluconate <=> (4S)-4,6-Dihydroxy-2,5-dioxohexanoate. 2-Dehydro-3-deoxy-D-gluconate + NAD+ <=> (4S)-4,6-Dihydroxy-2,5-dioxohexanoate + NADH + H+ (R01542, EC 1.1.1.127). Catalysed by 2-dehydro-3-deoxy-D-gluconate 5-dehydrogenase: MM59RIKEN_34070.
O-Phospho-L-serine <=> L-Cysteine. O-Phospho-L-serine + Hydrogen sulfide <=> L-Cysteine + Orthophosphate (R07274, EC 2.5.1.47). Catalysed by cysteine synthase: cysK.
Thiamine <=> 5-(2-Hydroxyethyl)-4-methylthiazole + 4-Amino-5-hydroxymethyl-2-methylpyrimidine. Thiamine + H2O <=> 4-Amino-5-hydroxymethyl-2-methylpyrimidine + 5-(2-Hydroxyethyl)-4-methylthiazole + H+ (R02133, EC 3.5.99.2). Catalysed by thiaminase (transcriptional activator TenA): MM59RIKEN_22090.
4-Amino-5-aminomethyl-2-methylpyrimidine <=> 4-Amino-5-hydroxymethyl-2-methylpyrimidine. 4-Amino-5-aminomethyl-2-methylpyrimidine + H2O <=> 4-Amino-5-hydroxymethyl-2-methylpyrimidine + Ammonia (R09993, EC 3.5.99.2). Catalysed by thiaminase (transcriptional activator TenA): MM59RIKEN_22090.
Thymine <=> Thymidine. Thymidine + Orthophosphate <=> Thymine + 2-Deoxy-D-ribose 1-phosphate (R01570, EC 2.4.2.2). Catalysed by pyrimidine-nucleoside phosphorylase: pdp.
dTTP <=> dTMP. dTTP + H2O <=> dTMP + Diphosphate (R11323, EC 3.6.1.9, 3.6.1.-). Catalysed by nucleoside triphosphate diphosphatase: MM59RIKEN_17530; nucleoside triphosphate pyrophosphatase: MM59RIKEN_14340.
Thymidine <=> dTMP. dTMP + H2O <=> Thymidine + Orthophosphate (R01569, EC 3.1.3.89). Catalysed by 5'-deoxynucleotidase: MM59RIKEN_08430.
Biotin <=> Biotinyl-5'-AMP. ATP + Biotin <=> Diphosphate + Biotinyl-5'-AMP (R01074, EC 6.3.4.15). Catalysed by BirA family transcriptional regulator, biotin operon repressor / biotin---[acetyl-CoA-carboxylase] ligase: MM59RIKEN_34320.
Biotinyl-5'-AMP <=> Holo-[carboxylase]. Biotinyl-5'-AMP + Apo-[carboxylase] <=> AMP + Holo-[carboxylase] (R05145, EC 6.3.4.15). Catalysed by BirA family transcriptional regulator, biotin operon repressor / biotin---[acetyl-CoA-carboxylase] ligase: MM59RIKEN_34320.
(S)-Allantoin <=> (R)(-)-Allantoin (R03925, EC 5.1.99.3). Catalysed by allantoin racemase: MM59RIKEN_22380.
Allantoate <=> (S)-Ureidoglycine. Allantoate + H2O <=> (S)-Ureidoglycine + Ammonia + CO2 (R02423, EC 3.5.3.9). Catalysed by allantoate deiminase: MM59RIKEN_22410.
(S)-Ureidoglycine <=> (S)-Ureidoglycolate. (S)-Ureidoglycine + H2O <=> (S)-Ureidoglycolate + Ammonia (R05554, EC 3.5.3.26). Catalysed by (S)-ureidoglycine aminohydrolase: MM59RIKEN_22400.
Maltose <=> D-Glucose. Amylose + n D-Glucose <=> n Maltose (R05196, EC 2.4.1.25). Catalysed by 4-alpha-glucanotransferase: MM59RIKEN_30610.
Tetrahydrobiopterin <=> 7,8-Dihydrobiopterin. Tetrahydrobiopterin + NADP+ <=> 7,8-Dihydrobiopterin + NADPH + H+ (R11765, EC 1.5.1.3). Catalysed by dihydrofolate reductase: MM59RIKEN_08390.
Galactosylceramide <=> Sulfatide. Sulfatide + H2O <=> Galactosylceramide + Sulfate (R04856, EC 3.1.6.1). Catalysed by arylsulfatase: MM59RIKEN_16380.
Molybdoenzyme molybdenum cofactor <=> Cytidylyl molybdenum cofactor. Molybdoenzyme molybdenum cofactor + CTP <=> Cytidylyl molybdenum cofactor + Diphosphate (R11582, EC 2.7.7.76). Catalysed by molybdenum cofactor cytidylyltransferase: MM59RIKEN_02310.
Propanoate <=> Propanoyl-CoA. ATP + Propanoate + CoA <=> ADP + Orthophosphate + Propanoyl-CoA (R00920, EC 6.2.1.13). Catalysed by acetate---CoA ligase (ADP-forming) subunit beta: MM59RIKEN_15760.
Propanoate <=> Propanoyl-CoA. Acetyl-CoA + Propanoate <=> Acetate + Propanoyl-CoA (R00928, EC 2.8.3.1). Catalysed by propionate CoA-transferase: MM59RIKEN_01330.
Propanoate <=> Propanoyl phosphate. ATP + Propanoate <=> ADP + Propanoyl phosphate (R01353, EC 2.7.2.1). Catalysed by acetate kinase: MM59RIKEN_06430.
D-Tagatose 6-phosphate <=> D-Tagatose 1,6-bisphosphate. D-Tagatose 6-phosphate + ATP <=> D-Tagatose 1,6-bisphosphate + ADP (R03236, EC 2.7.1.11). Catalysed by 6-phosphofructokinase 1: pfkA; ATP-dependent phosphofructokinase / diphosphate-dependent phosphofructokinase: pfp.
D-Tagatose 6-phosphate <=> D-Tagatose 1,6-bisphosphate. CTP + D-Tagatose 6-phosphate <=> CDP + D-Tagatose 1,6-bisphosphate (R03237, EC 2.7.1.11). Catalysed by 6-phosphofructokinase 1: pfkA.
D-Tagatose 6-phosphate <=> D-Tagatose 1,6-bisphosphate. UTP + D-Tagatose 6-phosphate <=> UDP + D-Tagatose 1,6-bisphosphate (R03238, EC 2.7.1.11). Catalysed by 6-phosphofructokinase 1: pfkA.
D-Tagatose 6-phosphate <=> D-Tagatose 1,6-bisphosphate. ITP + D-Tagatose 6-phosphate <=> IDP + D-Tagatose 1,6-bisphosphate (R03239, EC 2.7.1.11). Catalysed by 6-phosphofructokinase 1: pfkA.
4-Aminobutyraldehyde <=> 4-Aminobutanoate. 4-Aminobutyraldehyde + NADP+ + H2O <=> 4-Aminobutanoate + NADPH + H+ (R01986, EC 1.2.1.3). Catalysed by aldehyde dehydrogenase (NAD+): MM59RIKEN_19010.
4-Aminobutyraldehyde <=> 4-Aminobutanoate. 4-Aminobutyraldehyde + NAD+ + H2O <=> 4-Aminobutanoate + NADH + H+ (R02549, EC 1.2.1.3). Catalysed by aldehyde dehydrogenase (NAD+): MM59RIKEN_19010.
Putrescine <=> N-Acetylputrescine. Acetyl-CoA + Putrescine <=> CoA + N-Acetylputrescine (R01154, EC 2.3.1.57). Catalysed by diamine N-acetyltransferase: MM59RIKEN_18710.
3,4-Dihydroxymandelaldehyde <=> 3,4-Dihydroxyphenylethyleneglycol. 3,4-Dihydroxyphenylethyleneglycol + NAD+ <=> 3,4-Dihydroxymandelaldehyde + NADH + H+ (R04880, EC 1.1.1.1). Catalysed by acetaldehyde dehydrogenase / alcohol dehydrogenase: adhE1.
3'-Phosphoadenylyl sulfate <=> Adenylyl sulfate. 3'-Phosphoadenylyl sulfate + H2O <=> Adenylyl sulfate + Orthophosphate (R00508, EC 3.1.3.7). Catalysed by bifunctional oligoribonuclease and PAP phosphatase NrnA: MM59RIKEN_21760.
sn-Glycerol 3-phosphate <=> Glycerone phosphate. sn-Glycerol 3-phosphate + NAD+ <=> Glycerone phosphate + NADH + H+ (R00842, EC 1.1.1.94). Catalysed by glycerol-3-phosphate dehydrogenase (NAD(P)+): MM59RIKEN_00540.
sn-Glycerol 3-phosphate <=> Glycerone phosphate. sn-Glycerol 3-phosphate + NADP+ <=> Glycerone phosphate + NADPH + H+ (R00844, EC 1.1.1.94). Catalysed by glycerol-3-phosphate dehydrogenase (NAD(P)+): MM59RIKEN_00540.
sn-Glycerol 3-phosphate <=> Glycerol. ATP + Glycerol <=> ADP + sn-Glycerol 3-phosphate (R00847, EC 2.7.1.30). Catalysed by glycerol kinase: glpK2 (MM59RIKEN_09850).
sn-Glycerol 3-phosphate <=> 1-Acyl-sn-glycerol 3-phosphate. Acyl phosphate + sn-Glycerol 3-phosphate <=> 1-Acyl-sn-glycerol 3-phosphate + Orthophosphate (R12241, EC 2.3.1.275). Catalysed by acyl phosphate:glycerol-3-phosphate acyltransferase: plsY (MM59RIKEN_00550).
1,2-Diacyl-sn-glycerol <=> Phosphatidate. ATP + 1,2-Diacyl-sn-glycerol <=> ADP + Phosphatidate (R02240, EC 2.7.1.107). Catalysed by diacylglycerol kinase (ATP): dagK (MM59RIKEN_19410).
1,2-Diacyl-sn-glycerol <=> 1,2-Diacyl-3-alpha-D-glucosyl-sn-glycerol. UDP-glucose + 1,2-Diacyl-sn-glycerol <=> UDP + 1,2-Diacyl-3-alpha-D-glucosyl-sn-glycerol (R10850, EC 2.4.1.337). Catalysed by 1,2-diacylglycerol 3-alpha-glucosyltransferase: MM59RIKEN_21640.
1,2-Diacyl-3-alpha-D-glucosyl-sn-glycerol <=> alpha-Kojibiosyldiacylglycerol. UDP-glucose + 1,2-Diacyl-3-alpha-D-glucosyl-sn-glycerol <=> UDP + alpha-Kojibiosyldiacylglycerol (R05164, EC 2.4.1.208). Catalysed by 1,2-diacylglycerol-3-alpha-glucose alpha-1,2-glucosyltransferase: MM59RIKEN_21660.
Taurocholate <=> Cholic acid. Taurocholate + H2O <=> Cholic acid + Taurine (R02797, EC 3.5.1.24). Catalysed by choloylglycine hydrolase: MM59RIKEN_19130.
Glycocholate <=> Cholic acid. Glycocholate + H2O <=> Cholic acid + Glycine (R05835, EC 3.5.1.24). Catalysed by choloylglycine hydrolase: MM59RIKEN_19130.
CDP-diacylglycerol <=> Phosphatidylglycerophosphate. CDP-diacylglycerol + sn-Glycerol 3-phosphate <=> CMP + Phosphatidylglycerophosphate (R01801, EC 2.7.8.5). Catalysed by CDP-diacylglycerol---glycerol-3-phosphate 3-phosphatidyltransferase: pgsA2 (MM59RIKEN_10370).
Cardiolipin <=> Phosphatidylglycerol. 2 Phosphatidylglycerol <=> Cardiolipin + Glycerol (R07390, EC 2.7.8.-). Catalysed by cardiolipin synthase A/B: MM59RIKEN_01400.
D-Glucose 6-phosphate <=> D-Glucose. ATP + D-Glucose <=> ADP + D-Glucose 6-phosphate (R00299, EC 2.7.1.2). Catalysed by glucokinase: glkA.
D-Glucose 6-phosphate <=> D-Fructose 6-phosphate (R00771, EC 5.3.1.9). Catalysed by glucose-6-phosphate isomerase: pgi.
Cys-Gly <=> Glycine + L-Cysteine. Cys-Gly + H2O <=> L-Cysteine + Glycine (R00899, EC 3.4.13.-). Catalysed by dipeptidase D: pepD_1 (MM59RIKEN_02400), MM59RIKEN_11640, MM59RIKEN_13560, pepD_2 (MM59RIKEN_30120).
R-S-Cysteinylglycine <=> S-Substituted L-cysteine. R-S-Cysteinylglycine + H2O <=> S-Substituted L-cysteine + Glycine (R04951, EC 3.4.13.-). Catalysed by dipeptidase D: pepD_1, MM59RIKEN_11640, MM59RIKEN_13560, pepD_2.
L-Fuculose 1-phosphate <=> Glycerone phosphate. L-Fuculose 1-phosphate <=> Glycerone phosphate + (S)-Lactaldehyde (R02262, EC 4.1.2.17). Catalysed by L-fuculose-phosphate aldolase: MM59RIKEN_34040.
4-Hydroxy-2-oxoglutarate <=> Glyoxylate. 4-Hydroxy-2-oxoglutarate <=> Pyruvate + Glyoxylate (R00470, EC 4.1.3.42). Catalysed by 2-dehydro-3-deoxyphosphogluconate aldolase / (4S)-4-hydroxy-2-oxoglutarate aldolase: MM59RIKEN_10620.
L-Asparagine <=> L-Aspartate. ATP + L-Aspartate + Ammonia <=> AMP + Diphosphate + L-Asparagine (R00483, EC 6.3.1.1). Catalysed by aspartate--ammonia ligase: asnA (MM59RIKEN_33520).
L-Asparagine <=> L-Aspartate. L-Asparagine + H2O <=> L-Aspartate + Ammonia (R00485, EC 3.5.1.1). Catalysed by L-asparaginase: ansA (MM59RIKEN_08220).
L-Asparagine <=> L-Aspartate. ATP + L-Aspartate + L-Glutamine + H2O <=> AMP + Diphosphate + L-Asparagine + L-Glutamate (R00578, EC 6.3.5.4). Catalysed by asparagine synthase (glutamine-hydrolysing): asnB (MM59RIKEN_13040).
ITP <=> IMP. ITP + H2O <=> IMP + Diphosphate (R00720, EC 3.6.1.66). Catalysed by XTP/dITP diphosphohydrolase: MM59RIKEN_01640; nucleoside triphosphate diphosphatase: MM59RIKEN_17530.
Ethanol <=> Acetaldehyde. Ethanol + NAD+ <=> Acetaldehyde + NADH + H+ (R00754, EC 1.1.1.1). Catalysed by acetaldehyde dehydrogenase / alcohol dehydrogenase: adhE1.
Mannitol <=> D-Fructose. Mannitol + NAD+ <=> D-Fructose + NADH + H+ (R00868, EC 1.1.1.67). Catalysed by mannitol 2-dehydrogenase: MM59RIKEN_23280.
D-Ribose <=> D-Ribose 5-phosphate. ATP + D-Ribose <=> ADP + D-Ribose 5-phosphate (R01051, EC 2.7.1.15). Catalysed by ribokinase: rbsK_1 (MM59RIKEN_12880), rbsK_2 (MM59RIKEN_29080).
ADP-ribose <=> D-Ribose 5-phosphate. ADP-ribose + H2O <=> AMP + D-Ribose 5-phosphate (R01054, EC 3.6.1.13, 3.6.1.-). Catalysed by ADP-ribose diphosphatase: MM59RIKEN_02570.
Butanal <=> Butanoyl-CoA. Butanal + CoA + NAD+ <=> Butanoyl-CoA + NADH + H+ (R01172, EC 1.2.1.10). Catalysed by acetaldehyde dehydrogenase / alcohol dehydrogenase: adhE1.
O-Acetyl-L-homoserine <=> L-Homocysteine. O-Acetyl-L-homoserine + Hydrogen sulfide <=> L-Homocysteine + Acetate (R01287, EC 2.5.1.49). Catalysed by O-acetylhomoserine (thiol)-lyase: MM59RIKEN_20030.
Deoxycytidine <=> dCMP. dCMP + H2O <=> Deoxycytidine + Orthophosphate (R01664, EC 3.1.3.89). Catalysed by 5'-deoxynucleotidase: MM59RIKEN_08430.
Butanoylphosphate <=> Butanoic acid. ATP + Butanoic acid <=> ADP + Butanoylphosphate (R01688, EC 2.7.2.7). Catalysed by butyrate kinase: buk (MM59RIKEN_03850).
Butanoic acid <=> Butanoyl-CoA. Butanoyl-CoA + Acetate <=> Butanoic acid + Acetyl-CoA (R01179, EC 2.8.3.8). Catalysed by acetate CoA/acetoacetate CoA-transferase alpha subunit: atoD; acetate CoA/acetoacetate CoA-transferase beta subunit: scoB.
(R)-S-Lactoylglutathione <=> (R)-Lactate. (R)-S-Lactoylglutathione + H2O <=> Glutathione + (R)-Lactate (R01736, EC 3.1.2.6). Catalysed by hydroxyacylglutathione hydrolase: MM59RIKEN_17470.
O-Acetyl-L-homoserine <=> L-Homoserine. Acetyl-CoA + L-Homoserine <=> CoA + O-Acetyl-L-homoserine (R01776, EC 2.3.1.31). Catalysed by homoserine O-succinyltransferase/O-acetyltransferase: metA.
O-Acetyl-L-homoserine <=> L-Homocysteine. O-Acetyl-L-homoserine + Thiosulfate + Thioredoxin + H+ <=> L-Homocysteine + Sulfite + Thioredoxin disulfide + Acetate (R02026). Catalysed by O-acetylhomoserine (thiol)-lyase: MM59RIKEN_20030.
Imidazole-4-acetaldehyde <=> Imidazole-4-acetate. Imidazole-4-acetaldehyde + NAD+ + H2O <=> Imidazole-4-acetate + NADH + H+ (R04065, EC 1.2.1.3). Catalysed by aldehyde dehydrogenase (NAD+): MM59RIKEN_19010.
Nicotinamide-beta-riboside <=> Nicotinamide. Nicotinamide-beta-riboside + Orthophosphate <=> Nicotinamide + alpha-D-Ribose 1-phosphate (R02294, EC 2.4.2.1). Catalysed by purine-nucleoside phosphorylase: pnp_2; purine-nucleoside phosphorylase: deoD.
Nicotinamide D-ribonucleotide <=> NAD+. NAD+ + H2O <=> AMP + Nicotinamide D-ribonucleotide (R00103, EC 3.6.1.9). Catalysed by nucleoside triphosphate diphosphatase: MM59RIKEN_17530.
Nicotinamide D-ribonucleotide <=> NAD+. ATP + Nicotinamide D-ribonucleotide <=> Diphosphate + NAD+ (R00137, EC 2.7.7.18). Catalysed by nicotinate-nucleotide adenylyltransferase: MM59RIKEN_01610.
2-Dehydro-3-deoxy-L-rhamnonate <=> (S)-Lactaldehyde. 2-Dehydro-3-deoxy-L-rhamnonate <=> (S)-Lactaldehyde + Pyruvate (R02261, EC 4.1.2.53). Catalysed by 2-dehydro-3-deoxy-L-rhamnonate aldolase: rhmA (MM59RIKEN_19820).
Deoxycytidine <=> Deoxyuridine. Deoxycytidine + H2O <=> Deoxyuridine + Ammonia (R02485, EC 3.5.4.5). Catalysed by cytidine deaminase: MM59RIKEN_04460.
Deoxyuridine <=> dUMP. dUMP + H2O <=> Deoxyuridine + Orthophosphate (R02102, EC 3.1.3.89). Catalysed by 5'-deoxynucleotidase: MM59RIKEN_08430.
Deoxyuridine <=> Uracil. Deoxyuridine + Orthophosphate <=> Uracil + 2-Deoxy-D-ribose 1-phosphate (R02484, EC 2.4.2.2, 2.4.2.3, 2.4.2.1). Catalysed by pyrimidine-nucleoside phosphorylase: pdp; uridine phosphorylase: udp; purine-nucleoside phosphorylase: pnp_2; purine-nucleoside phosphorylase: deoD.
(R)-S-Lactoylglutathione <=> Methylglyoxal. (R)-S-Lactoylglutathione <=> Glutathione + Methylglyoxal (R02530, EC 4.4.1.5). Catalysed by lactoylglutathione lyase: MM59RIKEN_08620.
beta-D-Fructose 6-phosphate <=> alpha-D-Glucose 6-phosphate. alpha-D-Glucose 6-phosphate <=> beta-D-Fructose 6-phosphate (R02740, EC 5.3.1.9). Catalysed by glucose-6-phosphate isomerase: pgi.
2-Deoxy-D-ribose 5-phosphate <=> D-Glyceraldehyde 3-phosphate. 2-Deoxy-D-ribose 5-phosphate <=> D-Glyceraldehyde 3-phosphate + Acetaldehyde (R01066, EC 4.1.2.4). Catalysed by deoxyribose-phosphate aldolase: deoC (MM59RIKEN_04630).
2-Deoxy-D-ribose 5-phosphate <=> Deoxyribose. 2-Deoxy-D-ribose 5-phosphate + ADP <=> Deoxyribose + ATP (R02750, EC 2.7.1.15). Catalysed by ribokinase: rbsK_1, rbsK_2.
3-Oxoacyl-[acyl-carrier protein] <=> (3R)-3-Hydroxyacyl-[acyl-carrier protein]. (3R)-3-Hydroxyacyl-[acyl-carrier protein] + NADP+ <=> 3-Oxoacyl-[acyl-carrier protein] + NADPH + H+ (R02767, EC 1.1.1.100). Catalysed by 3-oxoacyl-[acyl-carrier protein] reductase: fabG_1, fabG_2, fabG_3, MM59RIKEN_30400, MM59RIKEN_31450.
(3R)-3-Hydroxyacyl-[acyl-carrier protein] <=> trans-2,3-Dehydroacyl-[acyl-carrier protein]. (3R)-3-Hydroxyacyl-[acyl-carrier protein] <=> trans-2,3-Dehydroacyl-[acyl-carrier protein] + H2O (R10208, EC 4.2.1.59). Catalysed by 3-hydroxyacyl-[acyl-carrier-protein] dehydratase: fabZ.
UDP-N-acetylmuramoyl-L-alanine <=> UDP-N-acetylmuramoyl-L-alanyl-D-glutamate. ATP + UDP-N-acetylmuramoyl-L-alanine + D-Glutamate <=> ADP + Orthophosphate + UDP-N-acetylmuramoyl-L-alanyl-D-glutamate (R02783, EC 6.3.2.9). Catalysed by UDP-N-acetylmuramoylalanine--D-glutamate ligase: murD (MM59RIKEN_32460).
UDP-N-acetylmuramoyl-L-alanyl-gamma-D-glutamyl-L-lysine <=> UDPMurNAc(oyl-L-Ala-D-gamma-Glu-L-Lys-D-Ala-D-Ala). ATP + UDP-N-acetylmuramoyl-L-alanyl-gamma-D-glutamyl-L-lysine + D-Alanyl-D-alanine <=> ADP + Orthophosphate + UDPMurNAc(oyl-L-Ala-D-gamma-Glu-L-Lys-D-Ala-D-Ala) (R04573, EC 6.3.2.10). Catalysed by UDP-N-acetylmuramoyl-tripeptide--D-alanyl-D-alanine ligase: MM59RIKEN_24240.
UDPMurNAc(oyl-L-Ala-D-gamma-Glu-L-Lys-D-Ala-D-Ala) <=> MurAc(oyl-L-Ala-D-gamma-Glu-L-Lys-D-Ala-D-Ala)-diphospho-undecaprenol. UDPMurNAc(oyl-L-Ala-D-gamma-Glu-L-Lys-D-Ala-D-Ala) + di-trans,poly-cis-Undecaprenyl phosphate <=> UMP + MurAc(oyl-L-Ala-D-gamma-Glu-L-Lys-D-Ala-D-Ala)-diphospho-undecaprenol (R05629, EC 2.7.8.13). Catalysed by phospho-N-acetylmuramoyl-pentapeptide-transferase: mraY.
MurAc(oyl-L-Ala-D-gamma-Glu-L-Lys-D-Ala-D-Ala)-diphospho-undecaprenol <=> Undecaprenyl-diphospho-N-acetylmuramoyl-(N-acetylglucosamine)-L-alanyl-gamma-D-glutamyl-L-lysyl-D-alanyl-D-alanine. MurAc(oyl-L-Ala-D-gamma-Glu-L-Lys-D-Ala-D-Ala)-diphospho-undecaprenol + UDP-N-acetyl-alpha-D-glucosamine <=> Undecaprenyl-diphospho-N-acetylmuramoyl-(N-acetylglucosamine)-L-alanyl-gamma-D-glutamyl-L-lysyl-D-alanyl-D-alanine + UDP (R05662, EC 2.4.1.227). Catalysed by UDP-N-acetylglucosamine--N-acetylmuramyl-(pentapeptide) pyrophosphoryl-undecaprenol N-acetylglucosamine transferase: murG.
Undecaprenyl-diphospho-N-acetylmuramoyl-(N-acetylglucosamine)-L-alanyl-gamma-D-glutamyl-L-lysyl-D-alanyl-D-alanine <=> Undecaprenyl-diphospho-N-acetylmuramoyl-(N-acetylglucosamine)-L-alanyl-D-isoglutaminyl-L-lysyl-D-alanyl-D-alanine. ATP + Undecaprenyl-diphospho-N-acetylmuramoyl-(N-acetylglucosamine)-L-alanyl-gamma-D-glutamyl-L-lysyl-D-alanyl-D-alanine + Ammonia <=> ADP + Orthophosphate + Undecaprenyl-diphospho-N-acetylmuramoyl-(N-acetylglucosamine)-L-alanyl-D-isoglutaminyl-L-lysyl-D-alanyl-D-alanine (R05030, EC 6.3.5.13). Catalysed by lipid II isoglutaminyl synthase (glutamine-hydrolysing): MM59RIKEN_17220; lipid II isoglutaminyl synthase (glutamine-hydrolysing): MM59RIKEN_17210.
XTP <=> Xanthosine 5'-phosphate. XTP + H2O <=> Xanthosine 5'-phosphate + Diphosphate (R02720, EC 3.6.1.66). Catalysed by XTP/dITP diphosphohydrolase: MM59RIKEN_01640.
Pantetheine <=> Pantetheine 4'-phosphate. ATP + Pantetheine <=> ADP + Pantetheine 4'-phosphate (R02971, EC 2.7.1.33). Catalysed by type III pantothenate kinase: coaX_1, coaX_2; type II pantothenate kinase: coaW.
UDP-N-acetylmuramoyl-L-alanine <=> UDP-N-acetylmuramate. ATP + UDP-N-acetylmuramate + L-Alanine <=> ADP + Orthophosphate + UDP-N-acetylmuramoyl-L-alanine (R03193, EC 6.3.2.8). Catalysed by UDP-N-acetylmuramate--alanine ligase: murC (MM59RIKEN_25180).
4-Trimethylammoniobutanal <=> 4-Trimethylammoniobutanoate. 4-Trimethylammoniobutanal + NAD+ + H2O <=> 4-Trimethylammoniobutanoate + NADH + H+ (R03283, EC 1.2.1.3). Catalysed by aldehyde dehydrogenase (NAD+): MM59RIKEN_19010.
2',3'-Cyclic AMP <=> 3'-AMP. 2',3'-Cyclic AMP + H2O <=> 3'-AMP (R03537, EC 3.1.4.16). Catalysed by 2',3'-cyclic-nucleotide 2'-phosphodiesterase: ymdB (MM59RIKEN_08250).
2',3'-Cyclic UMP <=> 3'-UMP. 2',3'-Cyclic UMP + H2O <=> 3'-UMP (R03538, EC 3.1.4.16). Catalysed by 2',3'-cyclic-nucleotide 2'-phosphodiesterase: ymdB.
Carbamate <=> Carbamoyl phosphate. ATP + Carbamate <=> ADP + Carbamoyl phosphate (R01395, EC 2.7.2.2, 6.3.5.5). Catalysed by carbamate kinase: MM59RIKEN_21840, arcC-4, MM59RIKEN_30070; carbamoyl-phosphate synthase large subunit: carB1; carbamoyl-phosphate synthase small subunit: carA.
D-Allose 6-phosphate <=> D-Allulose 6-phosphate (R09030, EC 5.3.1.6). Catalysed by ribose 5-phosphate isomerase B: MM59RIKEN_12100.
Selenophosphoric acid <=> L-Selenocysteinyl-tRNA(Sec). L-Seryl-tRNA(Sec) + Selenophosphoric acid <=> L-Selenocysteinyl-tRNA(Sec) + Orthophosphate (R08219, EC 2.9.1.1). Catalysed by L-seryl-tRNA(Ser) seleniumtransferase: selA (MM59RIKEN_29870).
Glutaminyl-tRNA <=> L-Glutamine. ATP + L-Glutamine + tRNA(Gln) <=> AMP + Diphosphate + Glutaminyl-tRNA (R03652, EC 6.1.1.18). Catalysed by glutaminyl-tRNA synthetase: glnS (MM59RIKEN_30770).
2',3'-Cyclic CMP <=> 3'-CMP. 2',3'-Cyclic CMP + H2O <=> 3'-CMP (R03929, EC 3.1.4.16). Catalysed by 2',3'-cyclic-nucleotide 2'-phosphodiesterase: ymdB.
2-Methylbut-2-enoyl-CoA <=> (S)-2-Methylbutanoyl-CoA. (S)-2-Methylbutanoyl-CoA + Acceptor <=> 2-Methylbut-2-enoyl-CoA + Reduced acceptor (R03172, EC 1.3.8.1). Catalysed by butyryl-CoA dehydrogenase: bcd, bcd2_1, bcd2_2.
5-Hydroxyindoleacetaldehyde <=> 5-Hydroxyindoleacetate. 5-Hydroxyindoleacetaldehyde + NAD+ + H2O <=> 5-Hydroxyindoleacetate + H+ + NADH (R04903, EC 1.2.1.3). Catalysed by aldehyde dehydrogenase (NAD+): MM59RIKEN_19010.
L-Selenomethionine <=> Selenomethionyl-tRNA(Met). ATP + L-Selenomethionine + tRNA(Met) <=> AMP + Diphosphate + Selenomethionyl-tRNA(Met) (R04773, EC 6.1.1.10). Catalysed by methionyl-tRNA synthetase: metG (MM59RIKEN_14170).
2',3'-Cyclic GMP <=> Guanosine 3'-phosphate. 2',3'-Cyclic GMP + H2O <=> Guanosine 3'-phosphate (R05135, EC 3.1.4.16). Catalysed by 2',3'-cyclic-nucleotide 2'-phosphodiesterase: ymdB.
trans-3-Chloroacrylic acid <=> trans-3-Chloroallyl aldehyde. trans-3-Chloroallyl aldehyde + H2O <=> trans-3-Chloroacrylic acid + 2 H+ (R05237, EC 1.2.1.3). Catalysed by aldehyde dehydrogenase (NAD+): MM59RIKEN_19010.
trans-3-Chloroallyl aldehyde <=> trans-3-Chloro-2-propene-1-ol. trans-3-Chloro-2-propene-1-ol + NAD+ <=> trans-3-Chloroallyl aldehyde + NADH + H+ (R05233, EC 1.1.1.1). Catalysed by acetaldehyde dehydrogenase / alcohol dehydrogenase: adhE1.
cis-3-Chloroacrylic acid <=> cis-3-Chloroallyl aldehyde. cis-3-Chloroallyl aldehyde + H2O <=> cis-3-Chloroacrylic acid + 2 H+ (R05238, EC 1.2.1.3). Catalysed by aldehyde dehydrogenase (NAD+): MM59RIKEN_19010.
cis-3-Chloroallyl aldehyde <=> cis-3-Chloro-2-propene-1-ol. cis-3-Chloro-2-propene-1-ol + NAD+ <=> cis-3-Chloroallyl aldehyde + NADH + H+ (R05234, EC 1.1.1.1). Catalysed by acetaldehyde dehydrogenase / alcohol dehydrogenase: adhE1.
Chloroacetic acid <=> Chloroacetaldehyde. Chloroacetaldehyde + NAD+ + H2O <=> Chloroacetic acid + NADH + H+ (R05286, EC 1.2.1.3). Catalysed by aldehyde dehydrogenase (NAD+): MM59RIKEN_19010.
Chloroacetic acid <=> Glycolate. Chloroacetic acid + H2O <=> Glycolate + Hydrochloric acid (R05287, EC 3.8.1.2). Catalysed by 2-haloacid dehalogenase: MM59RIKEN_00310, MM59RIKEN_04080, MM59RIKEN_18420.
Hydroxyatrazine <=> N-Isopropylammelide. Hydroxyatrazine + H2O <=> N-Isopropylammelide + Ethylamine (R05559, EC 3.5.4.43). Catalysed by hydroxydechloroatrazine ethylaminohydrolase: MM59RIKEN_34140.
L-Allothreonine <=> Glycine. L-Allothreonine <=> Glycine + Acetaldehyde (R06171, EC 4.1.2.48). Catalysed by threonine aldolase: MM59RIKEN_33140.
(R)-Lipoate <=> Lipoyl-AMP. ATP + (R)-Lipoate <=> Diphosphate + Lipoyl-AMP (R07770, EC 6.3.1.20). Catalysed by lipoate---protein ligase: MM59RIKEN_04740, MM59RIKEN_15320, lplA1.
(S)-2-Aminobutanoate <=> 2-Oxobutanoate. (S)-2-Aminobutanoate + 2-Oxoglutarate <=> 2-Oxobutanoate + L-Glutamate (R10991, EC 2.6.1.42). Catalysed by branched-chain amino acid aminotransferase: ilvK.
(R)-Lipoate <=> Enzyme N6-(lipoyl)lysine. ATP + (R)-Lipoate + [Lipoyl-carrier protein]-L-lysine <=> Protein N6-(lipoyl)lysine + AMP + Diphosphate (R11143, EC 6.3.1.20). Catalysed by lipoate---protein ligase: MM59RIKEN_04740, MM59RIKEN_15320, lplA1.
Acyl-[acyl-carrier protein] <=> Acyl phosphate. Acyl-[acyl-carrier protein] + Orthophosphate <=> Acyl phosphate + Acyl-carrier protein (R12240, EC 2.3.1.274). Catalysed by phosphate acyltransferase: plsX (MM59RIKEN_23710).
(R)-Lipoate <=> Lipoylprotein. ATP + (R)-Lipoate + Glycine cleavage system H <=> Lipoylprotein + AMP + Diphosphate (R12433, EC 6.3.1.20). Catalysed by lipoate---protein ligase: MM59RIKEN_04740, MM59RIKEN_15320, lplA1.
Dihydrolipoate <=> Dihydrolipoyl-AMP. ATP + Dihydrolipoate <=> Dihydrolipoyl-AMP + Diphosphate (R12434). Catalysed by lipoate---protein ligase: MM59RIKEN_04740, MM59RIKEN_15320, lplA1.
D-Cysteate <=> Pyruvate. D-Cysteate + H2O <=> Pyruvate + HSO3- + Ammonia (R13759). Catalysed by L-cysteate sulfo-lyase: MM59RIKEN_16910.
Acyl-[acyl-carrier protein] + Malonyl-[acyl-carrier protein] <=> 3-Oxoacyl-[acyl-carrier protein] + CO2 + Acyl-carrier protein (R02768, EC 2.3.1.179). Catalysed by 3-oxoacyl-[acyl-carrier-protein] synthase II: fabF.

Other genes on the map
MM59RIKEN_33630: hypothetical protein [K02107]
atpA (MM59RIKEN_33570): V-type ATP synthase alpha chain [K02117; EC 7.1.2.2, 7.2.2.1]
atpB (MM59RIKEN_33560): V-type ATP synthase beta chain [K02118]
atpC (MM59RIKEN_33590): ATP synthase subunit C [K02119]
atpD (MM59RIKEN_33550): V-type ATP synthase subunit D [K02120]
MM59RIKEN_33600: hypothetical protein [K02121]
ntpG (MM59RIKEN_33580): V-type ATP synthase subunit F [K02122]
atpI (MM59RIKEN_33620): V-type ATP synthase subunit I [K02123]
MM59RIKEN_33610: V-type ATP synthase subunit K [K02124]
MM59RIKEN_24680: beta-lactamase [K05364]
MM59RIKEN_24580: penicillin-binding protein 1A [K05366; EC 2.4.99.28, 3.4.16.4]
MM59RIKEN_14370: hypothetical protein [K05515; EC 3.4.16.4]
dacF_1 (MM59RIKEN_03650): D-alanyl-D-alanine carboxypeptidase DacF [K07258; EC 3.4.16.4]
MM59RIKEN_09890: hypothetical protein [K07258; EC 3.4.16.4]
dacF_2 (MM59RIKEN_17040): D-alanyl-D-alanine carboxypeptidase [K07258; EC 3.4.16.4]
MM59RIKEN_30930: serine-type D-Ala-D-Ala carboxypeptidase [K07258; EC 3.4.16.4]
vanYG (MM59RIKEN_00770): D-Ala-D-Ala carboxypeptidase VanY [K07260; EC 3.4.17.14]
spoVD (MM59RIKEN_04150): stage V sporulation protein D [K08384]
MM59RIKEN_06550: hypothetical protein [K18866; EC 3.4.13.22, 3.4.17.14]
vanY (MM59RIKEN_12800): D-alanyl-D-alanine carboxypeptidase [K18866; EC 3.4.13.22, 3.4.17.14]

Modules complete in this genome
Valine/isoleucine biosynthesis, pyruvate => valine / 2-oxobutanoate => isoleucine (M00019)
Serine biosynthesis, glycerate-3P => serine (M00020)
Cysteine biosynthesis, serine => cysteine (M00021)
Histidine biosynthesis, PRPP => histidine (M00026)
Ornithine biosynthesis, glutamate => ornithine (M00028)
Pyrimidine degradation, uracil => beta-alanine, thymine => 3-aminoisobutanoate (M00046)
De novo pyrimidine biosynthesis, glutamine (+ PRPP) => UMP (M00051)
C1-unit interconversion, prokaryotes (M00140)
Citrate cycle, first carbon oxidation, oxaloacetate => 2-oxoglutarate (M00010)
Glycolysis, core module involving three-carbon compounds (M00002)
PRPP biosynthesis, ribose-5P => PRPP (M00005)
Glycolysis (Embden-Meyerhof pathway), glucose => pyruvate (M00001)
Proline biosynthesis, glutamate => proline (M00015)
Threonine biosynthesis, aspartate => homoserine => threonine (M00018)
Galactose degradation, Leloir pathway, galactose => alpha-D-glucose-1P (M00632)
UDP-Gal biosynthesis, Gal => UDP-Gal (M00554)
V/A-type ATPase, prokaryotes (M00159)
Phosphate acetyltransferase-acetate kinase pathway, acetyl-CoA => acetate (M00579)
Leucine biosynthesis, 2-oxoisovalerate => 2-oxoisocaproate (M00432)
Fatty acid biosynthesis, initiation (M00082)
Fatty acid biosynthesis, elongation (M00083)
Pyruvate oxidation, pyruvate => acetyl-CoA (M00307)
Arginine biosynthesis, ornithine => arginine (M00844)
Glycogen biosynthesis, glucose-1P => glycogen/starch (M00854)
UDP-GlcNAc biosynthesis, prokaryotes, Fru-6P => UDP-GlcNAc (M00909)
Thiamine salvage pathway, HMP/HET => TMP (M00899)
UDP-MurNAc biosynthesis, Fru-6P => UDP-MurNAc (M00995)

Related pathways
Glycolysis / Gluconeogenesis; Citrate cycle (TCA cycle); Pentose phosphate pathway; Pentose and glucuronate interconversions; Fructose and mannose metabolism; Galactose metabolism; Ascorbate and aldarate metabolism; Fatty acid biosynthesis; Fatty acid degradation; Secondary bile acid biosynthesis; Oxidative phosphorylation; Arginine biosynthesis; Purine metabolism; Pyrimidine metabolism; Alanine, aspartate and glutamate metabolism; Glycine, serine and threonine metabolism; Monobactam biosynthesis; Cysteine and methionine metabolism; Valine, leucine and isoleucine degradation; Valine, leucine and isoleucine biosynthesis; Lysine biosynthesis; Lysine degradation; Arginine and proline metabolism; Carbapenem biosynthesis; Histidine metabolism; Tyrosine metabolism; Phenylalanine metabolism; Benzoate degradation; Tryptophan metabolism; Phenylalanine, tyrosine and tryptophan biosynthesis; Novobiocin biosynthesis; beta-Alanine metabolism; Taurine and hypotaurine metabolism; Selenocompound metabolism; Cyanoamino acid metabolism; D-Amino acid metabolism; Glutathione metabolism; Starch and sucrose metabolism; Amino sugar and nucleotide sugar metabolism; Streptomycin biosynthesis; O-Antigen nucleotide sugar biosynthesis; O-Antigen repeat unit biosynthesis; Exopolysaccharide biosynthesis; Peptidoglycan biosynthesis; Teichoic acid biosynthesis; Glycerolipid metabolism; Inositol phosphate metabolism; Glycerophospholipid metabolism; Pyruvate metabolism; Dioxin degradation; Xylene degradation; Chloroalkane and chloroalkene degradation; Naphthalene degradation; Aminobenzoate degradation; Glyoxylate and dicarboxylate metabolism; Propanoate metabolism; Butanoate metabolism; C5-Branched dibasic acid metabolism; One carbon pool by folate; Methane metabolism; Carbon fixation by Calvin cycle; Other carbon fixation pathways; Thiamine metabolism; Riboflavin metabolism; Vitamin B6 metabolism; Nicotinate and nicotinamide metabolism; Pantothenate and CoA biosynthesis; Biotin metabolism; Lipoic acid metabolism; Folate biosynthesis; Atrazine degradation; Terpenoid backbone biosynthesis; Nitrogen metabolism; Sulfur metabolism
